Nicotinate and nicotinamide metabolism in an organism or community that the file does not name
Subsystem of Automatically generated model for Zebrafish-Liver-het - Zebrafish-Liver-het (SimonLammmm/ad-pd-retinoid), a genome-scale metabolic model of an organism or community that the file does not name. It holds 4 reactions.
The model file names no subsystems; reactions are grouped by the subsystem or pathway that their identifiers have in BiGG, VMH, KEGG or MetaCyc, so a group may be only a fragment of its pathway.

- H2O + NAD+ → AMP + NMN in the peroxisomal matrix. NAD+ phosphohydrolase [peroxisome] (EC 3.6.1.22), no gene assigned.
- NAD+ [mitochondrial matrix] + NADPH [mitochondrial matrix] + H+ [cytoplasm] → NADH [mitochondrial matrix] + NADP+ [mitochondrial matrix] + H+ [mitochondrial matrix]. NADPH:NAD+ oxidoreductase [mitochondrial inner membrane] (EC 1.6.1.2), no gene assigned.
- ATP + H+ + NMN ⇌ NAD+ + Diphosphate in the cytoplasm. ATP:nicotinamide-nucleotide adenylyltransferase [cytosol] (EC 2.7.7.1), no gene assigned.
- Diphosphate + Nicotinate D-ribonucleotide ⇌ 5-Phospho-alpha-D-ribose 1-diphosphate + Nicotinate in the cytoplasm. Nicotinate D-ribonucleotide:diphosphate phosphoribosyltransferase [cytosol] (EC 2.4.2.11), no gene assigned.